One subsystem of Path2Models BMID000000140503, a genome-scale metabolic model of Novosphingobium aromaticivorans (strain DSM 12444): 6 reactions and 24 genes.
The model assigns no subsystems; reactions are grouped by the KEGG pathway of their KEGG reaction, so a group may be only a fragment of its pathway. Arrows are two-way because the pipeline did not curate directions.

1. UDP-N-acetylmuramoyl-L-alanine:D-glutamate ligase(ADP-forming), EC 6.3.2.9
   H(+) + ADP + phosphate + UDP-N-acetylmuramoyl-L-alanyl-D-glutamate(4-) <=> UDP-N-acetylmuramoyl-L-alaninate(3-) + ATP + D-glutamate  (intracellular)
   Genes: Saro_1131 or MetaCyc_GHBU_1145_MONOMER

2. glutamate racemase, EC 5.1.1.3
   L-glutamate <=> D-glutamate  (intracellular)
   Genes: Saro_1799 or MetaCyc_GHBU_1824_MONOMER

3. UDP-N-acetylmuramate:L-alanine ligase (ADP-forming), EC 6.3.2.8
   H(+) + UDP-N-acetylmuramoyl-L-alaninate(3-) + ADP + phosphate <=> ATP + L-alanine zwitterion + UDP-N-acetyl-alpha-D-muramate  (intracellular)
   Genes: Saro_1134 or Saro_1425 or MetaCyc_GHBU_1148_MONOMER or MetaCyc_GHBU_1448_MONOMER

4. L-Glutamine amidohydrolase, EC 1.4.1.13, 1.4.7.1, 3.5.1.2, 3.5.1.38, 4.3.3.6, 6.3.5.4, 6.3.5.5
   H2O + L-glutamine zwitterion <=> NH4(+) + L-glutamate  (intracellular)
   Genes: Saro_1108 or Saro_2609 or MetaCyc_GHBU_825_MONOMER or MetaCyc_GHBU_1667_MONOMER or MetaCyc_GHBU_1888_MONOMER or MetaCyc_GHBU_3313_MONOMER or MetaCyc_GHBU_2270_MONOMER or MetaCyc_GHBU_2271_MONOMER or MetaCyc_GHBU_2369_MONOMER

5. L-glutamate:NAD+ oxidoreductase (deaminating), EC 1.4.1.2, 1.4.1.3, 1.4.1.4
   H2O + NAD(+) + L-glutamate <=> H(+) + NADH(2-) + NH4(+) + 2-oxoglutarate  (intracellular)
   Genes: Saro_0211 or Saro_1272 or Saro_0446 or Saro_3175 or Saro_3176 or MetaCyc_GHBU_212_MONOMER

6. L-Glutamate:NADP+ oxidoreductase (deaminating), EC 1.4.1.13, 1.4.1.2, 1.4.1.3, 1.4.1.4
   H2O + NADP(+) + L-glutamate <=> H(+) + NH4(+) + 2-oxoglutarate + NADPH  (intracellular)
   Genes: Saro_1272 or Saro_0211 or Saro_0446 or Saro_3175 or Saro_3176 or MetaCyc_GHBU_1288_MONOMER

Genes: Saro_0211, Saro_1272, Saro_0446, Saro_3175, Saro_3176, MetaCyc_GHBU_212_MONOMER, MetaCyc_GHBU_1288_MONOMER, Saro_1134, Saro_1425, MetaCyc_GHBU_1148_MONOMER, MetaCyc_GHBU_1448_MONOMER, Saro_1131, MetaCyc_GHBU_1145_MONOMER, Saro_1799, MetaCyc_GHBU_1824_MONOMER, Saro_1108, Saro_2609, MetaCyc_GHBU_825_MONOMER, MetaCyc_GHBU_1667_MONOMER, MetaCyc_GHBU_1888_MONOMER, MetaCyc_GHBU_3313_MONOMER, MetaCyc_GHBU_2270_MONOMER, MetaCyc_GHBU_2271_MONOMER, MetaCyc_GHBU_2369_MONOMER

Subsystem: D-Glutamine and D-glutamate metabolism